Pathway: Methane metabolism - Bacillus sp. N1-1
KEGG pathway bacn00680
Organism: Bacillus sp. N1-1 (Prokaryotes > Bacteria > Bacilli > Bacillus)
Genes are placed on KEGG's reference pathway by orthology. The organism may not use every step.
Only part of this genome's gene assignments is listed here.
Class: Metabolism > Energy metabolism

Methane is metabolized principally by methanotrophs and methanogens in the global carbon cycle. Methanotrophs consume methane as the only source of carbon, while methanogens produce methane as a metabolic byproduct. Methylotrophs, which are microorganisms that can obtain energy for growth by oxidizing one-carbon compounds, such as methanol and methane, are situated between methanotrophs and methanogens. Methanogens can obtain energy for growth by converting a limited number of substrates to methane under anaerobic conditions. Three types of methanogenic pathways are known: CO2 to methane, methanol to methane, and acetate to methane. Methanogens use 2-mercaptoethanesulfonate (CoM; coenzyme M) as the terminal methyl carrier in methanogenesis and have four enzymes for CoM biosynthesis. Coenzyme B-Coenzyme M heterodisulfide reductase (Hdr), requiring for the final reaction steps of methanogenic pathway, is divided into two types: cytoplasmic HdrABC in most methanogens and membrane-bound HdrED in Methanosarcina species. In methanotrophs and methyltrophs methane is oxidized to form formaldehyde, which is at the diverging point for further oxidation to CO2 for energy source and assimilation for biosynthesis. There are three pathways that convert formaldehyde to C2 or C3 compounds: serine pathway, ribulose monophosphate pathway, and xylulose monophosphate pathway. The first two pathways are found in prokaryotes and the third is found in yeast. As a special case of methylotrophs, various amines can be used as carbon sources in trimethylamine metabolism.

Formaldehyde assimilation, ribulose monophosphate pathway (module M00345, complete in this genome):
1) D-Ribulose 5-phosphate + Formaldehyde => D-arabino-Hex-3-ulose 6-phosphate. Reaction R05338.
2) D-arabino-Hex-3-ulose 6-phosphate <=> D-Fructose 6-phosphate (R05339, EC 5.3.1.27). Catalysed by 6-phospho-3-hexuloisomerase: hxlB (GNK04_01935), hxlB (GNK04_19935).
3) D-Fructose 6-phosphate => D-Fructose 1,6-bisphosphate. ATP + D-Fructose 6-phosphate <=> ADP + D-Fructose 1,6-bisphosphate (R00756, EC 2.7.1.11). Catalysed by 6-phosphofructokinase 1: pfkA (GNK04_16235).
4) D-Fructose 1,6-bisphosphate <=> D-Glyceraldehyde 3-phosphate. Reaction R01068.

Further reactions:
  Oxaloacetate => (S)-Malate. (S)-Malate + NAD+ <=> Oxaloacetate + NADH + H+ (R00342, EC 1.1.1.37). Catalysed by malate dehydrogenase: mdh (GNK04_16185).
  Acetyl phosphate <=> Acetyl-CoA. Acetyl-CoA + Orthophosphate <=> CoA + Acetyl phosphate (R00230, EC 2.3.1.8). Catalysed by phosphate acetyltransferase: pta (GNK04_21860).
  (2R)-3-Sulfolactate => 3-Sulfopyruvate. (2R)-3-Sulfolactate + NAD+ <=> 3-Sulfopyruvate + NADH + H+ (R07136, EC 1.1.1.37). Catalysed by malate dehydrogenase: mdh.
  D-Fructose 1,6-bisphosphate => D-Fructose 6-phosphate. D-Fructose 1,6-bisphosphate + H2O <=> D-Fructose 6-phosphate + Orthophosphate (R00762, EC 3.1.3.11). Catalysed by fructose-1,6-bisphosphatase II: glpX (GNK04_21685); fructose-1,6-bisphosphatase III: GNK04_12940.
  3-Phosphonooxypyruvate => O-Phospho-L-serine. O-Phospho-L-serine + 2-Oxoglutarate <=> 3-Phosphonooxypyruvate + L-Glutamate (R04173, EC 2.6.1.52). Catalysed by phosphoserine aminotransferase: serC (GNK04_03115).
  Formaldehyde => Formate. Formaldehyde + NAD+ + H2O <=> Formate + NADH + H+ (R00604, EC 1.2.1.46). Catalysed by glutathione-independent formaldehyde dehydrogenase: fdhA (GNK04_01625).
  D-Fructose 6-phosphate => D-Fructose 1,6-bisphosphate. ADP + D-Fructose 6-phosphate <=> AMP + D-Fructose 1,6-bisphosphate (R05805, EC 2.7.1.146). Catalysed by ADP-dependent phosphofructokinase/glucokinase: GNK04_20735.

Modules complete in this genome:
  Formaldehyde assimilation, ribulose monophosphate pathway (M00345)
